One subsystem of Brevundimonas-naejangsanensis (paromita98/RECONSTRUCTION-OF-GENOME-SCALE-METABOLIC-MODEL), a genome-scale metabolic model of Brevundimonas naejangsanensis: 23 reactions and 5 genes.

- H2O + NADP + 2,5-Dioxopentanoate <-> 2 H+ + NADPH + 2-Oxoglutarate in the cytosol. 2,5-dioxopentanoate:NADP+ 5-oxidoreductase (EC 1.2.1.26), encoded by NZ_CP032707_1_1326563_1327969 or NZ_CP032707_1_1634255_1632834 or NZ_CP032707_1_2027115_2025856.
- H2O + NAD + Acetaldehyde -> 2 H+ + NADH + Acetate in the cytosol. Acetaldehyde:NAD+ oxidoreductase (EC 1.2.1.5), encoded by NZ_CP032707_1_1326563_1327969 or NZ_CP032707_1_1634255_1632834 or NZ_CP032707_1_2027295_2025856.
- 2 H+ + NADH + beta-Alanine <-> H2O + NAD + 3-Aminopropanal in the cytosol. 3-aminopropanal:NAD+ oxidoreductase (EC 1.2.1.5), encoded by NZ_CP032707_1_1326563_1327969 or NZ_CP032707_1_1634255_1632834 or NZ_CP032707_1_2027295_2025856.
- H2O + NAD + D-Glyceraldehyde -> 2 H+ + NADH + Glycerate in the cytosol. D-Glyceraldehyde:NAD+ oxidoreductase (EC 1.2.1.3, 1.1.1.70), encoded by NZ_CP032707_1_1326563_1327969 or NZ_CP032707_1_1634255_1632834 or NZ_CP032707_1_2027295_2025856.
- H2O + NADP + 4-Aminobutanal -> 2 H+ + NADPH + GABA in the cytosol. 4-Aminobutyraldehyde:NAD+ oxidoreductase (EC 1.2.1.3, 1.1.1.70), encoded by NZ_CP032707_1_1326563_1327969 or NZ_CP032707_1_1634255_1632834 or NZ_CP032707_1_2027295_2025856.
- H2O + NAD + 4-Aminobutanal -> 2 H+ + NADH + GABA in the cytosol. 4-aminobutanal:NAD+ 1-oxidoreductase (EC 1.2.1.3, 1.1.1.70), encoded by NZ_CP032707_1_1326563_1327969 or NZ_CP032707_1_1634255_1632834 or NZ_CP032707_1_2027295_2025856.
- H2O + NAD + Indoleacetaldehyde <-> 2 H+ + NADH + Indoleacetate in the cytosol. Indole-3-acetaldehyde:NAD+ oxidoreductase (EC 1.2.1.3, 1.1.1.70), encoded by NZ_CP032707_1_1326563_1327969 or NZ_CP032707_1_1634255_1632834 or NZ_CP032707_1_2027295_2025856.
- H2O + NAD + 2-Propyn-1-al <-> 2 H+ + NADH + Propynoate in the cytosol. 2-Propyn-1-al:NAD+ oxidoreductase (EC 1.2.1.3, 1.1.1.70), encoded by NZ_CP032707_1_1326563_1327969 or NZ_CP032707_1_1634255_1632834 or NZ_CP032707_1_2027295_2025856.
- 2 H2O + NAD + Glucurone -> 3 H+ + NADH + D-Glucarate in the cytosol. D-Glucuronolactone:NAD+ oxidoreductase (EC 1.2.1.3, 1.1.1.70), encoded by NZ_CP032707_1_1326563_1327969 or NZ_CP032707_1_1634255_1632834 or NZ_CP032707_1_2027295_2025856.
- H2O + NAD + 4-Trimethylammoniobutanal <-> 2 H+ + NADH + gamma-butyrobetaine in the cytosol. 4-Trimethylammoniobutanal:NAD+ 1-oxidoreductase (EC 1.2.1.47), encoded by NZ_CP032707_1_1326563_1327969 or NZ_CP032707_1_1634273_1632831 or NZ_CP032707_1_2027115_2025856.
- H2O + NAD + Protocatechuatealdehyde <-> 2 H+ + NADH + Homoprotocatechuate in the cytosol. 3,4-Dihydroxyphenylacetaldehyde:NAD+ oxidoreductase (EC 1.2.1.29), encoded by NZ_CP032707_1_1326563_1327969 or NZ_CP032707_1_1634255_1632834 or NZ_CP032707_1_2027295_2025856.
- H2O + NAD + 3-Oxo-2-methylpropanoate <-> 2 H+ + NADH + Methylmalonate in the cytosol. (S)-Methylmalonate semialdehyde:NAD+ oxidoreductase (EC 1.2.1.3, 1.1.1.70), encoded by NZ_CP032707_1_1326563_1327969 or NZ_CP032707_1_1634255_1632834 or NZ_CP032707_1_2027295_2025856.
- H2O + NAD + Imidazole acetaldehyde <-> 2 H+ + NADH + 4-Imidazoleacetate in the cytosol. Imidazole acetaldehyde:NAD+ oxidoreductase (EC 1.2.1.3, 1.1.1.70), encoded by NZ_CP032707_1_1326563_1327969 or NZ_CP032707_1_1634255_1632834 or NZ_CP032707_1_2027295_2025856.
- H2O + NAD + 3alpha,7alpha-Dihydroxy-5beta-cholestan-26-al <-> 2 H+ + NADH + 3alpha,7alpha-Dihydroxy-5beta-cholestanate in the cytosol. 3alpha,7alpha-Dihydroxy-5beta-cholestan-26-al:NAD+ oxidoreductase (EC 1.2.1.3, 1.1.1.70), encoded by NZ_CP032707_1_1326563_1327969 or NZ_CP032707_1_1634255_1632834 or NZ_CP032707_1_2027295_2025856.
- H2O + NAD + 3,4-Dihydroxymandelaldehyde <-> 2 H+ + NADH + Dihydroxymandelic acid in the cytosol. 3,4-Dihydroxymandelaldehyde:NAD+ oxidoreductase (EC 1.2.1.5), encoded by NZ_CP032707_1_1326563_1327969 or NZ_CP032707_1_1634255_1632834 or NZ_CP032707_1_2027295_2025856.
- H2O + NAD + 3-Methoxy-4-hydroxyphenylglycolaldehyde <-> 2 H+ + NADH + Vanillylmandelic acid in the cytosol. 3-Methoxy-4-hydroxyphenylglycolaldehyde:NAD+ oxidoreductase (EC 1.2.1.5), encoded by NZ_CP032707_1_1326563_1327969 or NZ_CP032707_1_1634255_1632834 or NZ_CP032707_1_2027295_2025856.
- H2O + NAD + 5-Hydroxyindoleacetaldehyde <-> 2 H+ + NADH + 5-Hydroxyindoleacetate in the cytosol. 5-Hydroxyindoleacetaldehyde:NAD+ oxidoreductase (EC 1.2.1.3, 1.1.1.70), encoded by NZ_CP032707_1_1326563_1327969 or NZ_CP032707_1_1634255_1632834 or NZ_CP032707_1_2027295_2025856.
- H2O + NAD + N4-Acetylaminobutanal <-> 2 H+ + NADH + 4-Acetamidobutanoate in the cytosol. N4-Acetylaminobutanal:NAD+ oxidoreductase (EC 1.2.1.3, 1.1.1.70), encoded by NZ_CP032707_1_1326563_1327969 or NZ_CP032707_1_1634255_1632834 or NZ_CP032707_1_2027295_2025856.
- H2O + NAD + 2-Chloroethanal <-> 2 H+ + NADH + Chloroacetic acid in the cytosol. Chloroacetaldehyde:NAD+ oxidoreductase (EC 1.2.1.3, 1.1.1.70), encoded by NZ_CP032707_1_1326563_1327969 or NZ_CP032707_1_1634255_1632834 or NZ_CP032707_1_2027295_2025856.
- H2O + NAD + Perillaldehyde <-> 2 H+ + NADH + Perillic acid in the cytosol. Aldehyde:NAD+ oxidoreductase (EC 1.2.1.3, 1.1.1.70), encoded by NZ_CP032707_1_1326563_1327969 or NZ_CP032707_1_1634255_1632834 or NZ_CP032707_1_2027295_2025856.
- H2O + NAD + octanal <-> 2 H+ + NADH + octanoate in the cytosol. 1-octanal dehydrogenase (NAD+) (EC 1.2.1.3, 1.1.1.70), encoded by NZ_CP032707_1_1326563_1327969 or NZ_CP032707_1_1634255_1632834 or NZ_CP032707_1_2027295_2025856.
- H2O + NAD + 1-Octanal <-> 2 H+ + NADH + octanoate in the cytosol. fatty aldehyde dehydrogenase (EC 1.2.1.3, 1.1.1.70), encoded by NZ_CP032707_1_1326563_1327969 or NZ_CP032707_1_1634255_1632834 or NZ_CP032707_1_2027295_2025856.
- H2O + NAD + 3-Butyn-1-al <-> 2 H+ + NADH + 3-Butynoate in the cytosol. 3-Butyn-1-al:NAD+ oxidoreductase (EC 1.2.1.3, 1.1.1.70), encoded by NZ_CP032707_1_1326563_1327969 or NZ_CP032707_1_1634255_1632834 or NZ_CP032707_1_2027295_2025856.

Subsystem: dopamine degradation